1095770.3 (emmamglass/ProbioticsAndWomensHealth): Purine metabolism
Organism: Peptoniphilus timonensis JC401
67 reactions and 58 genes.
The model file names no subsystems; reactions are grouped by the subsystem or pathway that their identifiers have in BiGG, VMH, KEGG or MetaCyc, so a group may be only a fragment of its pathway.
Gene identifiers with a prefix, such as bof:FQV39_14950, appear to be sequence matches in KEGG and can belong to other species.

1. Adenylate Cyclase, Nucleus (rxn35429_c), EC 4.6.1.1
   ATP → PPi + cAMP + H+  (cytosol)
   Genes: bof:FQV39_14950 or msl:Msil_1887 or sulr:B649_05835 or lfs:HFV01_24045 or ter:Tery_3412 or sok:D0B54_20820 or aba:Acid345_2395 or mur:EQY75_08735 or len:LEP3755_10520 or phar:NCTC13077_00903

2. Adenosine 3',5'-Phosphate 5'-Nucleotidohydrolase, Nucleus (rxn35432_c), EC 3.1.4.17, 3.1.4.53
   H2O + cAMP → AMP + H+  (cytosol)
   Genes: ccoh:SAMEA4530647_0482

3. Guanylate Cyclase, Nucleus (rxn35443_c), EC 4.6.1.1, 4.6.1.2
   GTP → cGMP + PPi + H+  (cytosol)
   Genes: bof:FQV39_14950 or msl:Msil_1887 or sulr:B649_05835 or lfs:HFV01_24045 or ter:Tery_3412 or sok:D0B54_20820 or aba:Acid345_2395 or mur:EQY75_08735 or len:LEP3755_10520 or phar:NCTC13077_00903

4. 3.6.4.9-RXN (rxn38233_c), EC 3.6.1.15, 3.6.1.3, 3.6.1.5
   H2O + ATP → ADP + Phosphate + H+  (cytosol)
   Genes: lol:LACOL_0066 or phar:NCTC13077_00022 or aaxa:NCTC10138_00241 or cmq:B840_02390 or saf:SULAZ_1426

5. 5'-Nucleotidase (rxn31973_c), EC 3.1.3.5
   H2O + AMP → Adenosine + Phosphate  (cytosol)
   Genes: piv:NCTC13079_01067 or cex:CSE_02000 or bxi:BK049_03570 or mdv:C5Q96_06450 or phar:NCTC13077_01612

6. Purine Nucleoside Phosphorylase (rxn30188_c), EC 2.4.2.1
   Phosphate + Adenosine ⇌ Adenine + Ribose 1-phosphate  (cytosol)
   Genes: phar:NCTC13077_00613

7. Deoxyadenosine:orthophosphate ribosyltransferase (rxn01859_c), EC 2.4.2.1
   Adenine + deoxyribose-1-phosphate → Phosphate + Deoxyadenosine  (cytosol)
   Genes: phar:NCTC13077_00613

8. ADENPRIBOSYLTRAN-RXN (rxn38024_c), EC 2.4.2.7, 2.4.2.8
   PRPP + Adenine → PPi + AMP + H+  (cytosol)
   Genes: syf:Synpcc7942_2454 or phar:NCTC13077_01339 or phar:NCTC13077_00496 or phar:NCTC13077_00285

9. N-Ribosyladenine Ribohydrolase (rxn37586_c), EC 3.2.2.1, 3.2.2.7
   H2O + Adenosine ⇌ Adenine + beta-D-Ribofuranose  (cytosol)
   Genes: phar:NCTC13077_01052

10. Inosinase (rxn37600_c), EC 3.2.2.1, 3.2.2.2
   H2O + Inosine ⇌ HYXN + beta-D-Ribofuranose  (cytosol)
   Genes: phar:NCTC13077_01052

11. Inosine:Phosphate Alpha-D-Ribosyltransferase (rxn01358_c), EC 2.4.2.1, 2.4.2.15
   HYXN + Ribose 1-phosphate → Phosphate + Inosine  (cytosol)
   Genes: phar:NCTC13077_00613

12. 5'-AMP nucleotidase (rxn30907_c), EC 3.1.3.5, 3.1.3.99
   IMP + H2O ⇌ Inosine + Phosphate  (cytosol)
   Genes: piv:NCTC13079_01067 or cex:CSE_02000 or bxi:BK049_03570 or mdv:C5Q96_06450 or phar:NCTC13077_01612

13. Deoxyinosine:orthophosphate ribosyltransferase (rxn01985_c), EC 2.4.2.1, 2.4.2.4
   HYXN + deoxyribose-1-phosphate → Deoxyinosine + Phosphate  (cytosol)
   Genes: phar:NCTC13077_00613

14. Hypoxanthine Phosphoribosyltransferase (rxn32969_c), EC 2.4.2.8
   PRPP + HYXN → PPi + H+ + IMP  (cytosol)
   Genes: phar:NCTC13077_01339 or phar:NCTC13077_00496

15. IMP dehydrogenase (rxn27944_c), EC 1.1.1.205
   H2O + NAD + IMP ⇌ NADH + H+ + XMP  (cytosol)
   Genes: phar:NCTC13077_00567

16. Xanthosine 5'-Phosphate Phosphohydrolase (rxn33762_c), EC 3.1.3.5
   XMP + H2O → Xanthosine + Phosphate  (cytosol)
   Genes: piv:NCTC13079_01067 or cex:CSE_02000 or bxi:BK049_03570 or mdv:C5Q96_06450 or phar:NCTC13077_01612

17. RXN0-363 (rxn32246_c), EC 3.2.2.1, 3.2.2.8
   H2O + Xanthosine ⇌ D-Ribose + XAN  (cytosol)
   Genes: phar:NCTC13077_01052

18. Xmp:Pyrophosphate Phosphoribosyltransferase (rxn33365_c), EC 2.4.2.22, 2.4.2.8
   XAN + PRPP → PPi + H+ + XMP  (cytosol)
   Genes: phar:NCTC13077_00561 or phar:NCTC13077_01339 or phar:NCTC13077_00496

19. Gmp Synthetase (rxn27919_c), EC 6.3.4.1, 6.3.5.2
   ATP + NH3 + XMP → PPi + AMP + 3 H+ + GMP  (cytosol)
   Genes: phar:NCTC13077_01296

20. 5'-AMP nucleotidase (rxn30908_c), EC 3.1.3.5
   GMP + H2O ⇌ Guanosine + Phosphate  (cytosol)
   Genes: piv:NCTC13079_01067 or cex:CSE_02000 or bxi:BK049_03570 or mdv:C5Q96_06450 or phar:NCTC13077_01612

21. Guanosine ribohydrolase (rxn15229_c), EC 3.2.2.1
   H2O + Guanosine ⇌ Guanine + beta-D-Ribofuranose  (cytosol)
   Genes: phar:NCTC13077_01052

22. Diphosphate 5-Phospho-Alpha-D-Ribosyltransferase (rxn32386_c), EC 2.4.2.22, 2.4.2.7, 2.4.2.8
   PRPP + Guanine → PPi + H+ + GMP  (cytosol)
   Genes: phar:NCTC13077_00561 or syf:Synpcc7942_2454 or phar:NCTC13077_01339 or phar:NCTC13077_00496 or phar:NCTC13077_00285

23. Guanylate Kinase (rxn32176_c), EC 2.7.4.8
   ATP + H+ + GMP ⇌ ADP + GDP  (cytosol)
   Genes: phar:NCTC13077_00757 or phar:NCTC13077_00455

24. Deoxyguanosine:orthophosphate ribosyltransferase (rxn01446_c), EC 2.4.2.1, 2.4.2.4
   Guanine + deoxyribose-1-phosphate → Phosphate + Deoxyguanosine  (cytosol)
   Genes: phar:NCTC13077_00613

25. dGTP triphosphohydrolase (rxn01352_c), EC 3.1.5.1
   H2O + dGTP ⇌ Triphosphate + Deoxyguanosine + H+  (cytosol)
   Genes: phar:NCTC13077_00947

26. Purine Nucleoside Phosphorylase (rxn30189_c), EC 2.4.2.1, 2.4.2.15
   Guanine + Ribose 1-phosphate → Phosphate + Guanosine  (cytosol)
   Genes: phar:NCTC13077_00613

27. GMP synthase (rxn38134_c), EC 6.3.5.2
   H2O + ATP + L-Glutamine + XMP → PPi + AMP + L-Glutamate + 3 H+ + GMP  (cytosol)
   Genes: phar:NCTC13077_01296

28. Xanthosine:Orthophosphate Ribosyltransferase (rxn33382_c), EC 2.4.2.-, 2.4.2.1
   XAN + Ribose 1-phosphate → Phosphate + Xanthosine  (cytosol)
   Genes: phar:NCTC13077_00613

29. 2'-Deoxyadenosine 5'-monophosphate phosphohydrolase (rxn33474_c), EC 3.1.3.5
   dAMP + H2O → Deoxyadenosine + Phosphate  (cytosol)
   Genes: piv:NCTC13079_01067 or cex:CSE_02000 or bxi:BK049_03570 or mdv:C5Q96_06450 or phar:NCTC13077_01612

30. Sulfate Adenylyltransferase (rxn33490_c), EC 2.7.7.4
   APS + PPi → Sulfate + ATP  (cytosol)
   Genes: nmv:NITMOv2_0338 or rpc:RPC_4017 or cac:CA_C0110

31. Adenylylsulfate Kinase (rxn27688_c), EC 2.7.1.25
   ATP + APS ⇌ 3-phosphoadenylylsulfate + ADP + H+  (cytosol)
   Genes: nmv:NITMOv2_0338 or rpc:RPC_4017

32. Gtp Diphosphokinase (rxn33193_c), EC 2.7.6.5
   ATP + GTP ⇌ Guanosine 5'-triphosphate,3'-diphosphate + AMP + 2 H+  (cytosol)
   Genes: pih:UB51_25705 or phar:NCTC13077_00729

33. Guanosine-5'-Triphosphate,3'-Diphosphate Pyrophosphatase (rxn33412_c), EC 3.6.1.11, 3.6.1.40
   H2O + Guanosine 5'-triphosphate,3'-diphosphate → Guanosine 3',5'-bis(diphosphate) + Phosphate + H+  (cytosol)
   Genes: phar:NCTC13077_01030 or tid:Thein_0147

34. Guanosine-3',5'-bis(diphosphate) 3'-pyrophosphohydrolase (rxn33062_c), EC 3.1.7.2
   H2O + Guanosine 3',5'-bis(diphosphate) → PPi + GDP  (cytosol)
   Genes: phar:NCTC13077_00729

35. Atp:Damp Phosphotransferase (rxn32473_c), EC 2.7.4.11, 2.7.4.3
   ATP + H+ + dAMP ⇌ ADP + dADP  (cytosol)
   Genes: phar:NCTC13077_01386

36. 2'-Deoxyadenosine 5'-diphosphate:oxidized-thioredoxin (rxn30428_c), EC 1.17.4.1
   ADP + trdrd ⇌ H2O + dADP + trdox  (cytosol)
   Genes: phar:NCTC13077_01636 or phar:NCTC13077_01635

37. dATP:pyruvate 2-O-phosphotransferase (rxn35439_c), EC 2.7.1.40
   Phosphoenolpyruvate + H+ + dADP ⇌ Pyruvate + dATP  (cytosol)
   Genes: phar:NCTC13077_01209

38. GTP:pyruvate 2-O-phosphotransferase (rxn35442_c), EC 2.7.1.40
   GDP + Phosphoenolpyruvate + H+ ⇌ Pyruvate + GTP  (cytosol)
   Genes: phar:NCTC13077_01209

39. dATP:pyruvate O2-phosphotransferase (rxn35430_c), EC 2.7.1.40
   Phosphoenolpyruvate + H+ + dGDP ⇌ Pyruvate + dGTP  (cytosol)
   Genes: phar:NCTC13077_01209

40. 2'-Deoxyguanosine 5'-Triphosphate:Oxydized-Thioredoxin 2'-Oxidoreductase (rxn05234_c), EC 1.17.4.2
   GTP + trdrd ⇌ H2O + dGTP + trdox  (cytosol)
   Genes: aoe:Clos_0452

41. 2'-Deoxyguanosine 5'-triphosphate diphosphohydrolase (rxn32974_c), EC 3.6.1.-, 3.6.1.19
   H2O + dGTP → PPi + 2 H+ + dGMP  (cytosol)
   Genes: phar:NCTC13077_00654 or gct:GC56T3_0826

42. 2'-Deoxyguanosine 5'-monophosphate phosphohydrolase (rxn32378_c), EC 3.1.3.5
   dGMP + H2O → Deoxyguanosine + Phosphate  (cytosol)
   Genes: piv:NCTC13079_01067 or cex:CSE_02000 or bxi:BK049_03570 or mdv:C5Q96_06450 or phar:NCTC13077_01612

43. Dgmp Phosphotransferase (rxn32939_c), EC 2.7.4.12, 2.7.4.8
   ATP + H+ + dGMP ⇌ ADP + dGDP  (cytosol)
   Genes: phar:NCTC13077_00757 or phar:NCTC13077_00455

44. 2'-Deoxyguanosine 5'-diphosphate:oxidized-thioredoxin (rxn30429_c), EC 1.17.4.1
   GDP + trdrd ⇌ H2O + dGDP + trdox  (cytosol)
   Genes: phar:NCTC13077_01636 or phar:NCTC13077_01635

45. 2'-Deoxyadenosine 5'-Triphosphate:Oxydized-Thioredoxin 2'-Oxidoreductase (rxn05232_c), EC 1.17.4.2
   ATP + trdrd ⇌ H2O + dATP + trdox  (cytosol)
   Genes: aoe:Clos_0452

46. Adenylokinase (rxn27685_c), EC 2.7.4.3
   ATP + AMP + H+ ⇌ 2 ADP  (cytosol)
   Genes: phar:NCTC13077_01386

47. Glutamine Ribosylpyrophosphate 5-Phosphate Amidotransferase (rxn28100_c), EC 2.4.2.14
   H2O + L-Glutamine + PRPP → 5-Phosphoribosylamine + PPi + L-Glutamate + H+  (cytosol)
   Genes: phar:NCTC13077_01590

48. Phosphoribosylglycinamide Synthetase (rxn27916_c), EC 6.3.4.13
   ATP + Glycine + 5-Phosphoribosylamine → GAR + ADP + Phosphate + H+  (cytosol)
   Genes: phar:NCTC13077_01022

49. Phosphoribosylglycinamide Formyltransferase (rxn32750_c), EC 2.1.2.2
   10-Formyltetrahydrofolate + GAR ⇌ H+ + Tetrahydrofolate + N-Formyl-GAR  (cytosol)
   Genes: phar:NCTC13077_01024

50. 10-Formyltetrahydrofolate:5'-phosphoribosyl-5-amino-4- (rxn27692_c), EC 2.1.2.3
   AICAR + 10-Formyltetrahydrofolate ⇌ FAICAR + Tetrahydrofolate  (cytosol)
   Genes: phar:NCTC13077_01023

51. IMP 1,2-hydrolase (decyclizing) (rxn30710_c), EC 2.1.2.3, 3.5.4.10
   FAICAR → H2O + IMP  (cytosol)
   Genes: phar:NCTC13077_01023

52. Phosphoribosylformylglycinamidine Synthase (rxn32174_c), EC 6.3.5.3
   H2O + ATP + L-Glutamine + N-Formyl-GAR → ADP + Phosphate + L-Glutamate + H+ + 5'-Phosphoribosylformylglycinamidine  (cytosol)
   Genes: phar:NCTC13077_01589

53. Phosphoribosylformylglycinamidine Cyclo-Ligase (rxn32851_c), EC 6.3.3.1
   5'-Phosphoribosylformylglycinamidine + ATP ⇌ AIR + ADP + Phosphate + H+  (cytosol)
   Genes: phar:NCTC13077_01025

54. 2'-Deoxyinosine-5'-triphosphate pyrophosphohydrolase (rxn02518_c), EC 3.6.1.-, 3.6.1.19
   dITP + H2O → dIMP + PPi + 2 H+  (cytosol)
   Genes: phar:NCTC13077_00654 or gct:GC56T3_0826

55. XTP pyrophosphohydrolase (rxn01962_c), EC 3.6.1.-, 3.6.1.19, 3.6.1.66
   XTP + H2O → PPi + 2 H+ + XMP  (cytosol)
   Genes: phar:NCTC13077_00654 or gct:GC56T3_0826

56. GTP diphosphohydrolase (diphosphate-forming) (rxn33568_c), EC 3.6.1.19, 3.6.1.8
   H2O + GTP → PPi + 2 H+ + GMP  (cytosol)
   Genes: phar:NCTC13077_00654 or gct:GC56T3_0826

57. Inosine 5'-triphosphate pyrophosphohydrolase (rxn32148_c), EC 3.6.1.-, 3.6.1.19, 3.6.1.8
   H2O + ITP → PPi + 2 H+ + IMP  (cytosol)
   Genes: phar:NCTC13077_00654 or gct:GC56T3_0826

58. 1-(5'-Phosphoribosyl)-5-Amino-4-Imidazolecarboxamide:Pyrophosphate Phosphoribosyltransferase (rxn03039_c), EC 2.4.2.7
   5-Amino-4-imidazolecarboxyamide + PRPP → AICAR + PPi + H+  (cytosol)
   Genes: syf:Synpcc7942_2454 or phar:NCTC13077_00285

59. Adp-Ribose Pyrophosphatase (rxn28560_c), EC 3.6.1.-, 3.6.1.13, 3.6.1.21
   ADPribose + H2O → AMP + 2 H+ + ribose-5-phosphate  (cytosol)
   Genes: phar:NCTC13077_00612

60. Phosphoribosylaminoimidazole-Succinocarboxamide Synthetase (rxn37546_c), EC 6.3.2.6
   5'-Phosphoribosyl-4-carboxy-5-aminoimidazole + ATP + L-Aspartate → SAICAR + ADP + Phosphate + 2 H+  (cytosol)
   Genes: phar:NCTC13077_01027

61. 5-carboxyamino-1-(5-phospho-D-ribosyl)imidazole carboxymutase (rxn05115_c), EC 5.4.99.18
   5'-Phosphoribosyl-4-carboxy-5-aminoimidazole → 5-phosphoribosyl-5-carboxyaminoimidazole + H+  (cytosol)
   Genes: phar:NCTC13077_01026

62. APS:ATP adenylyltransferase (rxn35431_c), EC 2.7.7.53
   ATP + APS → AppppA + Sulfate + H+  (cytosol)
   Genes: tprf:A3L09_02280

63. ADP:ATP adenylyltransferase (rxn35428_c), EC 2.7.7.53
   ATP + ADP → Phosphate + H+ + AppppA  (cytosol)
   Genes: tprf:A3L09_02280

64. 2',3'-Cyclic GMP 3'-nucleotidohydrolase (rxn19339_c), EC 3.1.4.16
   2',3'-Cyclic GMP + H2O ⇌ Gp + H+  (cytosol)
   Genes: phar:NCTC13077_01511

65. 3'-nucleotidase (GMP) (rxn17765_c), EC 3.1.3.6
   H2O + Gp → Phosphate + Guanosine  (cytosol)
   Genes: phar:NCTC13077_01511

66. 2',3'-Cyclic AMP 3'-nucleotidohydrolase (rxn19338_c), EC 3.1.4.16
   2',3'-Cyclic AMP + H2O ⇌ 3'-AMP + H+  (cytosol)
   Genes: phar:NCTC13077_01511

67. 3'-Adenosine monophosphate phosphohydrolase (rxn17763_c), EC 3.1.3.6
   H2O + 3'-AMP → Phosphate + Adenosine  (cytosol)
   Genes: phar:NCTC13077_01511

Genes: bof:FQV39_14950, msl:Msil_1887, sulr:B649_05835, lfs:HFV01_24045, ter:Tery_3412, sok:D0B54_20820, aba:Acid345_2395, mur:EQY75_08735, len:LEP3755_10520, phar:NCTC13077_00903, lol:LACOL_0066, phar:NCTC13077_00022, aaxa:NCTC10138_00241, cmq:B840_02390, saf:SULAZ_1426, piv:NCTC13079_01067, cex:CSE_02000, bxi:BK049_03570, mdv:C5Q96_06450, phar:NCTC13077_01612, nmv:NITMOv2_0338, rpc:RPC_4017, cac:CA_C0110, phar:NCTC13077_00947, pih:UB51_25705, phar:NCTC13077_00729, phar:NCTC13077_01386, phar:NCTC13077_01636, phar:NCTC13077_01635, phar:NCTC13077_01590, ccoh:SAMEA4530647_0482, aoe:Clos_0452, phar:NCTC13077_01296, phar:NCTC13077_01022, phar:NCTC13077_01023, phar:NCTC13077_00654, gct:GC56T3_0826, phar:NCTC13077_00561, phar:NCTC13077_01339, phar:NCTC13077_00496, syf:Synpcc7942_2454, phar:NCTC13077_00285, phar:NCTC13077_00613, phar:NCTC13077_00612, phar:NCTC13077_01027, phar:NCTC13077_01026, phar:NCTC13077_00757, phar:NCTC13077_00455, tprf:A3L09_02280, phar:NCTC13077_01030, tid:Thein_0147, phar:NCTC13077_01025, phar:NCTC13077_01024, phar:NCTC13077_01511, phar:NCTC13077_01052, phar:NCTC13077_01589, phar:NCTC13077_00567, phar:NCTC13077_01209